L-lysine biosynthesis VI in an organism or community that the file does not name
Subsystem of C_acetobutylicum (DriesClose/Validation-PaRMMoSaHN), a genome-scale metabolic model of an organism or community that the file does not name. It holds 8 reactions and 10 genes.

1. ATP:L-aspartate 4-phosphotransferase, EC 2.7.2.4
   ATP + L-Aspartate <-> ADP + 4-Phospho-L-aspartate  (cytosol)
   Genes: BCPNCO_09345

2. L-Aspartate-4-semialdehyde:NADP+ oxidoreductase (phosphorylating), EC 1.2.1.11
   Phosphate + NADP + L-Aspartate4-semialdehyde <-> H+ + NADPH + 4-Phospho-L-aspartate  (cytosol)
   Genes: BCPNCO_00135 or BCPNCO_03090

3. L-Aspartate-4-semialdehyde hydro-lyase (adding pyruvate and cyclizing), EC 4.3.3.7, 4.2.1.52
   Pyruvate + L-Aspartate4-semialdehyde -> H2O + H+ + (2S,4S)-4-Hydroxy-2,3,4,5-tetrahydrodipicolinate  (cytosol)
   Genes: BCPNCO_12175 or BCPNCO_18405

4. 2,3,4,5-Tetrahydrodipicolinate:NAD+ oxidoreductase, EC 1.17.1.8, 1.3.1.26
   H+ + NADH + (2S,4S)-4-Hydroxy-2,3,4,5-tetrahydrodipicolinate -> H2O + NAD + tetrahydrodipicolinate  (cytosol)
   Genes: BCPNCO_12180

5. 2,3,4,5-Tetrahydrodipicolinate:NADP+ oxidoreductase, EC 1.17.1.8, 1.3.1.26
   H+ + NADPH + (2S,4S)-4-Hydroxy-2,3,4,5-tetrahydrodipicolinate -> H2O + NADP + tetrahydrodipicolinate  (cytosol)
   Genes: BCPNCO_12180

6. LL-2,6-Diaminoheptanedioate 2-epimerase, EC 5.1.1.7
   LL-2,6-Diaminopimelate <-> meso-2,6-Diaminopimelate  (cytosol)
   Genes: BCPNCO_13350

7. meso-2,6-diaminoheptanedioate carboxy-lyase (L-lysine-forming), EC 4.1.1.20
   H+ + meso-2,6-Diaminopimelate -> CO2 + L-Lysine  (cytosol)
   Genes: BCPNCO_03280

8. LL-2,6-diaminoheptanedioate:2-oxoglutarate aminotransferase, EC 2.6.1.83
   2-Oxoglutarate + LL-2,6-Diaminopimelate -> H2O + H+ + L-Glutamate + tetrahydrodipicolinate  (cytosol)
   Genes: BCPNCO_08855 or BCPNCO_09390

Genes: BCPNCO_03280, BCPNCO_09345, BCPNCO_00135, BCPNCO_03090, BCPNCO_12175, BCPNCO_18405, BCPNCO_13350, BCPNCO_12180, BCPNCO_08855, BCPNCO_09390